KBase model GCF_000006945.2: genome-scale metabolic model of Salmonella enterica subsp. enterica serovar Typhimurium str. LT2

The model has 1534 reactions, 1278 metabolites and 1118 genes. Metabolites by compartment: cytosol 1123, extracellular space 155.
The model file names no subsystems; reactions are grouped by the subsystem or pathway that their identifiers have in BiGG, VMH, KEGG or MetaCyc, so a group may be only a fragment of its pathway.

Subsystems (reactions, genes):
- Reactions with no subsystem: 222, 187
- Exchange and demand reactions: 158, 0
- Glycerophospholipid metabolism: 112, 21
- Transport: 92, 88
- Purine metabolism: 68, 49
- Pyrimidine metabolism: 62, 42
- Transport, Inner Membrane: 62, 116
- Porphyrin and chlorophyll metabolism: 36, 27
- Arginine and proline metabolism: 29, 30
- Fatty acid biosynthesis: 29, 10
- Glycolysis / Gluconeogenesis: 24, 33
- Oxidative Phosphorylation: 22, 71
- Glycine, serine and threonine metabolism: 21, 29
- Phenylalanine, tyrosine and tryptophan biosynthesis: 19, 21
- Alanine, aspartate and glutamate metabolism: 18, 23
- Lipopolysaccharide biosynthesis: 18, 14
- Pentose phosphate pathway: 18, 26
- Fatty acid elongation: 17, 5
- Ubiquinone and other terpenoid-quinone biosynthesis: 17, 18
- Pentose and glucuronate interconversions: 17, 17
- Cysteine and methionine metabolism: 16, 15
- Folate biosynthesis: 15, 10
- Amino sugar and nucleotide sugar metabolism: 15, 15
- Nicotinate and nicotinamide metabolism: 15, 17
- Propanoate metabolism: 15, 21
- Histidine metabolism: 14, 12
- Pyruvate metabolism: 14, 28
- Fructose and mannose metabolism: 13, 15
- Terpenoid backbone biosynthesis: 13, 9
- Vitamin B6 metabolism: 12, 11
- Pantothenate and CoA biosynthesis: 12, 11
- Glyoxylate and dicarboxylate metabolism: 12, 24
- Galactose metabolism: 12, 11
- Starch and sucrose metabolism: 11, 10
- Citrate cycle (TCA cycle): 11, 13
- Lipopolysaccharide Biosynthesis / Recycling: 10, 7
- Inorganic Ion Transport and Metabolism: 10, 20
- Riboflavin metabolism: 9, 6
- Tyrosine metabolism: 9, 7
- Valine, leucine and isoleucine biosynthesis: 9, 9
- Lysine biosynthesis: 9, 7
- Glutathione metabolism: 8, 13
- Alternate Carbon Metabolism: 8, 7
- Valine, leucine and isoleucine degradation: 8, 6
- Cofactor and Prosthetic Group Biosynthesis: 7, 8
- Peptidoglycan biosynthesis: 7, 4
- Thiamine metabolism: 7, 6
- One carbon pool by folate: 7, 4
- Transport, extracellular: 7, 6
- Streptomycin biosynthesis: 6, 8
- Nitrogen metabolism: 6, 6
- Ascorbate and aldarate metabolism: 6, 4
- beta-Alanine metabolism: 5, 6
- Inositol phosphate metabolism: 5, 5
- Lysine degradation: 4, 4
- Methane metabolism: 4, 7
- Phenylalanine metabolism: 4, 8
- Glycerolipid metabolism: 4, 8
- Fatty Acid Degradation: 4, 5
- Sulfur metabolism: 4, 4
- Biotin metabolism: 4, 5
- Transport, Vacuolar: 3, 2
- L-idonate degradation: 3, 2
- superpathway of chorismate metabolism: 3, 2
- Butanoate metabolism: 3, 3
- D-Glutamine and D-glutamate metabolism: 3, 3
- Biosynthesis of siderophore group nonribosomal peptides: 2, 2
- Cysteine Metabolism: 2, 3
- glycerol-3-phosphate to cytochrome bo oxidase electron transfer: 2, 3
- Lipid A-core biosynthesis (E. coli K-12): 2, 2
- Taurine and hypotaurine metabolism: 2, 3
- Phosphonate and phosphinate metabolism: 2, 2
- Transport, Outer Membrane Porin: 2, 5
- Carbon fixation in photosynthetic organisms: 2, 6
- Citric Acid Cycle: 2, 8
- adenosylcobalamin biosynthesis II (aerobic): 2, 1
- D-Alanine metabolism: 2, 2
- aerobic respiration I (cytochrome c): 2, 9
- Synthesis and degradation of ketone bodies: 2, 2
- L-carnitine degradation I: 2, 2
- long-chain fatty acid activation: 2, 1
- Valine, leucine, and isoleucine metabolism: 2, 2
- S-adenosyl-L-methionine cycle I: 1, 1
- superpathway of (Kdo)2-lipid A biosynthesis: 1, 1
- (aminomethyl)phosphonate degradation: 1, 1
- spermine and spermidine degradation I: 1, 1
- Purine and Pyrimidine Biosynthesis: 1, 1
- Naphthalene degradation: 1, 1
- Cyanoamino acid metabolism: 1, 1
- glycerol degradation I: 1, 1
- Teichoic acid biosynthesis: 1, 1
- superpathway of phospholipid biosynthesis I (bacteria): 1, 3
- Peptidoglycan Metabolism: 1, 1
- Aminobenzoate degradation: 1, 2
- Transport, periplasmatic: 1, 1
- 1,3-propanediol biosynthesis (engineered): 1, 1
- Lipoic acid metabolism: 1, 2
- superoxide radicals degradation: 1, 4
- choline-O-sulfate degradation: 1, 1
- glucose and glucose-1-phosphate degradation: 1, 1
- Polyketide sugar unit biosynthesis: 1, 1
- Oxidoreduction of electron transfer metabolites: 1, 13
- rubber biosynthesis: 1, 1
- Alanine and Aspartate Metabolism: 1, 1
- heterolactic fermentation: 1, 1
- ATP biosynthesis: 1, 6
- Carbohydrates and related molecules: 1, 1
- superpathway of methylglyoxal degradation: 1, 2
- ophiobolin F biosynthesis: 1, 1
- enterobacterial common antigen biosynthesis: 1, 1
- Quinone Biosynthesis: 1, 1
- Selenocompound metabolism: 1, 1
- 1,2-propanediol biosynthesis from lactate (engineered): 1, 1
- pyruvate to cytochrome bo oxidase electron transfer: 1, 1
- Methionine and cysteine metabolism: 1, 2
- L-valine degradation I: 1, 1
- Carbon fixation pathways in prokaryotes: 1, 8
- superpathway of cytosolic glycolysis (plants), pyruvate dehydrogenase and TCA cycle: 1, 2
- Channel-type facilitator: 1, 2
- Styrene degradation: 1, 2
- trehalose biosynthesis I: 1, 1
- Inositol Metabolism: 1, 2
- Nucleotide Metabolism: 1, 1
- superpathway of histidine, purine, and pyrimidine biosynthesis: 1, 1
- Tryptophan metabolism: 1, 2
- Respiration: 1, 1
- sedoheptulose bisphosphate bypass: 1, 1
- pyruvate fermentation to ethanol II: 1, 1
- superpathway of purine nucleotides de novo biosynthesis II: 1, 1
- pentose phosphate pathway (oxidative branch) I: 1, 1
- beta-alanine biosynthesis II: 1, 1
- Fatty acid activation: 1, 1
- Xylene degradation: 1, 1
- Lipids: 1, 0
- L-lysine biosynthesis I: 1, 0
- Fatty acid synthesis: 1, 0
- L-leucine degradation I: 1, 0

Biomass reaction GramNegativeBiomass auto biomass: 35.5403 H2O + 40.1102 ATP + 0.00309647 NAD + 0.00309647 NADP + 0.00309647 CoA + 0.00309647 FAD + 0.00309647 Pyridoxal phosphate + 0.00309647 S-Adenosyl-L-methionine + 0.219088 L-Glutamate + 0.00309647 Heme + 0.00309647 Mn2+ + 0.50987 Glycine + 0.00309647 Zn2+ + 0.427934 L-Alanine + 0.135407 GTP + 0.285438 L-Lysine + 0.200831 L-Aspartate + 0.00309647 GSH + 0.00309647 Sulfate + 0.246697 L-Arginine + 0.0841036 CTP + 0.219088 L-Glutamine + 0.179456 L-Serine + 0.00309647 TPP + 0.00309647 Cu2+ + 0.127801 L-Methionine + 0.0908319 UTP + 0.00309647 Ca2+ + 0.0472019 L-Tryptophan + 0.154519 L-Phenylalanine + 0.120677 L-Tyrosine + 0.0761465 L-Cysteine + 0.00309647 Tetrahydrofolate + 0.00309647 Cl- + 0.375389 L-Leucine + 0.0153154 dATP + 0.00309647 Putrescine + 0.0792636 L-Histidine + 0.184355 L-Proline + 0.200831 L-Asparagine + 0.00309647 Co2+ + 0.352233 L-Valine + 0.211073 L-Threonine + 0.00309647 Calomide + 0.00309647 10-Formyltetrahydrofolate + 0.00309647 K+ + 0.00309647 Riboflavin + 0.0167252 dGTP + 0.00309647 Mg + 0.00309647 Spermidine + 0.241799 L-Isoleucine + 0.00309647 5-Methyltetrahydrofolate + 0.0167252 dCTP + 0.0153154 TTP + 0.00309647 Siroheme + 0.0250106 Bactoprenyl diphosphate + 0.00309647 Fe2+ + 0.00309647 fe3 + 0.00309647 ACP + 0.00309647 2-Demethylmenaquinone 8 + 0.0250106 core oligosaccharide lipid A + 0.00309647 Menaquinone 8 + 0.010648 phosphatidylethanolamine dioctadecanoyl + 0.010648 Phosphatidylglycerol dioctadecanoyl + 0.00309647 Ubiquinone-8 + 0.0250106 Peptidoglycan polymer (n subunits) + 0.010648 Diisoheptadecanoylphosphatidylethanolamine + 0.010648 Dianteisoheptadecanoylphosphatidylethanolamine + 0.010648 Diisoheptadecanoylphosphatidylglycerol + 0.010648 Dianteisoheptadecanoylphosphatidylglycerol + 0.010648 Stearoylcardiolipin (B. subtilis) + 0.010648 Isoheptadecanoylcardiolipin (B. subtilis) + 0.010648 Anteisoheptadecanoylcardiolipin (B. subtilis) + Protein biosynthesis + DNA replication + RNA transcription => 40 ADP + 39.9969 Phosphate + 0.484599 PPi + 40 H+ + 0.00309647 Dimethylbenzimidazole + 0.00309647 Cobinamide + Biomass + 0.00309647 apo-ACP + 0.0250106 Peptidoglycan polymer (n-1 subunits)